Terpenoid backbone biosynthesis - Salmonella enterica subsp. enterica serovar Typhimurium D23580
KEGG pathway sev00900
Organism: Salmonella enterica subsp. enterica serovar Typhimurium D23580 (Prokaryotes > Bacteria > Enterobacteria > Salmonella)
Projected from a reference pathway through KEGG orthologs, so not all of it need apply to this organism.
Only part of this genome's gene assignments is listed here.
Class: Metabolism > Metabolism of terpenoids and polyketides

C5 isoprenoid biosynthesis, non-mevalonate pathway (module M00096, complete in this genome):
1) D-Glyceraldehyde 3-phosphate + Pyruvate <=> 1-Deoxy-D-xylulose 5-phosphate. Pyruvate + D-Glyceraldehyde 3-phosphate <=> 1-Deoxy-D-xylulose 5-phosphate + CO2 (R05636, EC 2.2.1.7). Catalysed by 1-deoxy-D-xylulose-5-phosphate synthase: STMMW_04921.
2) 1-Deoxy-D-xylulose 5-phosphate => 2-C-Methyl-D-erythritol 4-phosphate. 2-C-Methyl-D-erythritol 4-phosphate + NADP+ <=> 1-Deoxy-D-xylulose 5-phosphate + NADPH + H+ (R05688, EC 1.1.1.267). Catalysed by 1-deoxy-D-xylulose-5-phosphate reductoisomerase: STMMW_02261.
3) 2-C-Methyl-D-erythritol 4-phosphate => 4-(Cytidine 5'-diphospho)-2-C-methyl-D-erythritol. 2-C-Methyl-D-erythritol 4-phosphate + CTP <=> 4-(Cytidine 5'-diphospho)-2-C-methyl-D-erythritol + Diphosphate (R05633, EC 2.7.7.60). Catalysed by 2-C-methyl-D-erythritol 4-phosphate cytidylyltransferase: STMMW_28931.
4) 4-(Cytidine 5'-diphospho)-2-C-methyl-D-erythritol => 2-Phospho-4-(cytidine 5'-diphospho)-2-C-methyl-D-erythritol. 4-(Cytidine 5'-diphospho)-2-C-methyl-D-erythritol + ATP <=> 2-Phospho-4-(cytidine 5'-diphospho)-2-C-methyl-D-erythritol + ADP (R05634, EC 2.7.1.148). Catalysed by 4-diphosphocytidyl-2-C-methyl-D-erythritol kinase: STMMW_17711.
5) 2-Phospho-4-(cytidine 5'-diphospho)-2-C-methyl-D-erythritol => 2-C-Methyl-D-erythritol 2,4-cyclodiphosphate. 2-Phospho-4-(cytidine 5'-diphospho)-2-C-methyl-D-erythritol <=> 2-C-Methyl-D-erythritol 2,4-cyclodiphosphate + CMP (R05637, EC 4.6.1.12). Catalysed by 2-C-methyl-D-erythritol 2,4-cyclodiphosphate synthase: STMMW_28921.
6) 2-C-Methyl-D-erythritol 2,4-cyclodiphosphate => 1-Hydroxy-2-methyl-2-butenyl 4-diphosphate. 2-C-Methyl-D-erythritol 2,4-cyclodiphosphate + 2 Reduced ferredoxin <=> 1-Hydroxy-2-methyl-2-butenyl 4-diphosphate + H2O + 2 Oxidized ferredoxin (R08689, EC 1.17.7.1). Catalysed by (E)-4-hydroxy-3-methylbut-2-enyl-diphosphate synthase: STMMW_25401. Alternatively: 1-Hydroxy-2-methyl-2-butenyl 4-diphosphate + H2O + Oxidized flavodoxin <=> 2-C-Methyl-D-erythritol 2,4-cyclodiphosphate + Reduced flavodoxin (R10859, EC 1.17.7.3). Catalysed by (E)-4-hydroxy-3-methylbut-2-enyl-diphosphate synthase: STMMW_25401.
7) 1-Hydroxy-2-methyl-2-butenyl 4-diphosphate => Isopentenyl diphosphate. 1-Hydroxy-2-methyl-2-butenyl 4-diphosphate + 2 Reduced ferredoxin + 2 H+ <=> Isopentenyl diphosphate + 2 Oxidized ferredoxin + H2O (R05884, EC 1.17.7.4). Catalysed by 4-hydroxy-3-methylbut-2-en-1-yl diphosphate reductase: STMMW_00501.
8) Isopentenyl diphosphate <=> Dimethylallyl diphosphate (R01123, EC 5.3.3.2). Catalysed by isopentenyl-diphosphate Delta-isomerase: STMMW_29991.

C10-C20 isoprenoid biosynthesis, bacteria (module M00364, complete in this genome):
1) Dimethylallyl diphosphate + Isopentenyl diphosphate => Geranyl diphosphate. Dimethylallyl diphosphate + Isopentenyl diphosphate <=> Diphosphate + Geranyl diphosphate (R01658, EC 2.5.1.1). Catalysed by farnesyl diphosphate synthase: STMMW_04931.
2) Geranyl diphosphate + Isopentenyl diphosphate => trans,trans-Farnesyl diphosphate. Geranyl diphosphate + Isopentenyl diphosphate <=> Diphosphate + trans,trans-Farnesyl diphosphate (R02003, EC 2.5.1.10). Catalysed by farnesyl diphosphate synthase: STMMW_04931.
3) trans,trans-Farnesyl diphosphate + Isopentenyl diphosphate => Geranylgeranyl diphosphate. Reaction R02061.

Further reactions:
* Acetyl-CoA <=> Acetoacetyl-CoA. 2 Acetyl-CoA <=> CoA + Acetoacetyl-CoA (R00238, EC 2.3.1.9). Catalysed by acetyl-CoA C-acetyltransferase: STMMW_29811.
* trans-Anhydromevalonate 5-phosphate => Isopentenyl phosphate. trans-Anhydromevalonate 5-phosphate <=> Isopentenyl phosphate + CO2 (R12895, EC 4.1.1.126). Catalysed by flavin prenyltransferase: STMMW_23781, STMMW_28841.
* 1-Hydroxy-2-methyl-2-butenyl 4-diphosphate => Dimethylallyl diphosphate. Dimethylallyl diphosphate + 2 Oxidized ferredoxin + H2O <=> 1-Hydroxy-2-methyl-2-butenyl 4-diphosphate + 2 Reduced ferredoxin + 2 H+ (R08210, EC 1.17.7.4). Catalysed by 4-hydroxy-3-methylbut-2-en-1-yl diphosphate reductase: STMMW_00501.
* trans,trans-Farnesyl diphosphate => di-trans,poly-cis-Undecaprenyl diphosphate. trans,trans-Farnesyl diphosphate + 8 Isopentenyl diphosphate <=> di-trans,poly-cis-Undecaprenyl diphosphate + 8 Diphosphate (R06447, EC 2.5.1.31). Catalysed by undecaprenyl diphosphate synthase: STMMW_02271.
* trans,trans-Farnesyl diphosphate => all-trans-Octaprenyl diphosphate. trans,trans-Farnesyl diphosphate + 5 Isopentenyl diphosphate <=> all-trans-Octaprenyl diphosphate + 5 Diphosphate (R09248, EC 2.5.1.90). Catalysed by octaprenyl-diphosphate synthase: STMMW_33041.

Modules complete in this genome:
* C10-C20 isoprenoid biosynthesis, bacteria (M00364)
* C5 isoprenoid biosynthesis, non-mevalonate pathway (M00096)
